Path2Models BMID000000140823: Synthesis and degradation of ketone bodies
Organism: Hyperthermus butylicus (strain DSM 5456 / JCM 9403)
1 reaction and 1 gene.
The model assigns no subsystems; reactions are grouped by the KEGG pathway of their KEGG reaction, so a group may be only a fragment of its pathway. Arrows are two-way because the pipeline did not curate directions.

- H(+) + CoA + (3S)-3-hydroxy-3-methylglutaryl-CoA(5-) <-> acetoacetyl-CoA(4-) + H2O + acetyl-CoA(4-) in the intracellular. acetyl-CoA:acetoacetyl-CoA C-acetyltransferase (thioester-hydrolysing, carboxymethyl-forming) (EC 2.3.3.10, 4.1.3.5), encoded by HBUT_RS07995.